Porphyrin and chlorophyll metabolism in Natranaerobius thermophilus JW/NM-WN-LF
Subsystem of KBase model GCF_000020005.1, a genome-scale metabolic model of Natranaerobius thermophilus JW/NM-WN-LF. It holds 32 reactions and 17 genes.
The model file names no subsystems; reactions are grouped by the subsystem or pathway that their identifiers have in BiGG, VMH, KEGG or MetaCyc, so a group may be only a fragment of its pathway.

1. S-Adenosyl-L-methionine:precorrin-4 C20-methyltransferase, EC 2.1.1.130
   S-Adenosyl-L-methionine + Precorrin 2 ⇌ S-Adenosyl-homocysteine + H+ + Precorrin 3A  (cytosol)
   Genes: NTHER_RS15125

2. cobalt-precorrin-4 methyltransferase, EC 2.1.1.133
   S-Adenosyl-L-methionine + Cobalt-precorrin 4 ⇌ S-Adenosyl-homocysteine + H+ + Cobalt-precorrin 5  (cytosol)
   Genes: NTHER_RS04785

3. S-adenosyl-L-methionine:precorrin-4 C11 methyltransferase, EC 2.1.1.133
   S-Adenosyl-L-methionine + Precorrin 4 ⇌ S-Adenosyl-homocysteine + H+ + Precorrin 5  (cytosol)
   Genes: NTHER_RS04785

4. S-Adenosyl-L-methionine:precorrin-3B C17-methyltransferase, EC 2.1.1.131
   S-Adenosyl-L-methionine + Precorrin 3B ⇌ S-Adenosyl-homocysteine + 2 H+ + Precorrin 4  (cytosol)
   Genes: NTHER_RS04795

5. precorrin-3B C17-methyltransferase, EC 2.1.1.131
   S-Adenosyl-L-methionine + Cobalt-precorrin 3 ⇌ S-Adenosyl-homocysteine + Cobalt-precorrin 4  (cytosol)
   Genes: NTHER_RS04795

6. ATP:cob(I)yrinic acid-a,c-diamide Cobeta-adenosyltransferase, EC 2.5.1.17
   ATP + H+ + Cob(I)yrinate diamide ⇌ Triphosphate + Adenosyl cobyrinate diamide  (cytosol)
   Genes: NTHER_RS08915

7. ATP:cobinamide Cobeta-adenosyltransferase, EC 2.5.1.17
   ATP + H+ + Cobinamide ⇌ Triphosphate + Adenosyl cobinamide  (cytosol)
   Genes: NTHER_RS08915

8. Adenosyl cobinamide kinase, EC 2.7.1.156
   ATP + Adenosyl cobinamide ⇌ ADP + H+ + Adenosyl cobinamide phosphate  (cytosol)
   Genes: NTHER_RS04805

9. adenosylcobyric acid:(R)-1-aminopropan-2-yl phosphate ligase, EC 6.3.1.10
   ATP + (R)-1-Aminopropan-2-yl phosphate + Adenosylcobyric acid ⇌ ADP + Phosphate + H+ + Adenosyl cobinamide phosphate  (cytosol)
   Genes: NTHER_RS04820

10. Adenosyl cobinamide phosphate guanyltransferase, EC 2.7.7.62
   GTP + Adenosyl cobinamide phosphate ⇌ PPi + H+ + Adenosylcobinamide-GDP  (cytosol)
   Genes: NTHER_RS04805

11. Adenosylcobalamin 5'-phosphate synthase, EC 2.7.8.26
   alpha-Ribazole + Adenosylcobinamide-GDP ⇌ H+ + GMP + Calomide  (cytosol)
   Genes: NTHER_RS04825

12. rxn04413, EC 2.7.1.156
   GTP + Adenosyl cobinamide ⇌ GDP + H+ + Adenosyl cobinamide phosphate  (cytosol)
   Genes: NTHER_RS04805

13. adenosylcobyric acid:(R)-1-aminopropan-2-ol ligase (ADP-forming), EC 6.3.1.10
   ATP + 1-Aminopropan-2-ol + Adenosylcobyric acid ⇌ ADP + Phosphate + H+ + Adenosyl cobinamide  (cytosol)
   Genes: NTHER_RS04820

14. adenosylcobyric acid synthase (glutamine-hydrolysing), EC 6.3.5.10
   4 H2O + 4 ATP + 4 L-Glutamine + Adenosyl cobyrinate diamide ⇌ 4 ADP + 4 Phosphate + 4 L-Glutamate + 4 H+ + Adenosylcobyric acid  (cytosol)
   Genes: NTHER_RS04840

15. L-Glutamate:tRNA(Glu) ligase (AMP-forming), EC 6.1.1.17, 6.1.1.24
   ATP + L-Glutamate + tRNA-Glu → PPi + AMP + H+ + L-Glutamyl-tRNA-Glu  (cytosol)
   Genes: NTHER_RS00940

16. L-glutamate-semialdehyde: NADP+ oxidoreductase(L-glutamyl-tRNA(Glu)-forming), EC 1.2.1.70
   NADPH + H+ + L-Glutamyl-tRNA-Glu ⇌ NADP + L-Glutamate1-semialdehyde + tRNA-Glu  (cytosol)
   Genes: NTHER_RS05685

17. (S)-4-Amino-5-oxopentanoate 4,5-aminomutase, EC 5.4.3.8
   5-Aminolevulinate ⇌ L-Glutamate1-semialdehyde  (cytosol)
   Genes: NTHER_RS05735

18. 5-aminolevulinate hydro-lyase (adding 5-aminolevulinate and cyclizing; porphobilinogen-forming), EC 4.2.1.24
   2 5-Aminolevulinate → 2 H2O + H+ + Porphobilinogen  (cytosol)
   Genes: NTHER_RS05715

19. porphobilinogen:(4-[2-carboxyethyl]-3-[carboxymethyl]pyrrol-2-yl)methyltransferase (hydrolysing), EC 2.5.1.61, 4.3.1.8
   H2O + 4 Porphobilinogen → 4 NH3 + Hydroxymethylbilane  (cytosol)
   Genes: NTHER_RS05700

20. Hydroxymethylbilane hydro-lyase(cyclizing), EC 4.2.1.75
   Hydroxymethylbilane ⇌ H2O + UroporphyrinogenIII  (cytosol)
   Genes: NTHER_RS05705

21. Uroporphyrinogen-III carboxy-lyase, EC 4.1.1.37
   4 H+ + UroporphyrinogenIII → 4 CO2 + CoproporphyrinogenIII  (cytosol)

22. coproporphyrinogen-III:S-adenosyl-L-methionine oxidoreductase(decarboxylating), EC 1.3.98.3, 1.3.99.22
   2 S-Adenosyl-L-methionine + CoproporphyrinogenIII ⇌ 2 CO2 + 2 L-Methionine + ProtoporphyrinogenIX + 2 5'-Deoxyadenosine  (cytosol)
   Genes: NTHER_RS05970

23. Protoporphyrinogen-IX:oxygen oxidoreductase, EC 1.3.3.4
   3 O2 + 2 ProtoporphyrinogenIX → 6 H2O + 2 Protoporphyrin  (cytosol)

24. protoheme ferro-lyase (protoporphyrin-forming), EC 4.99.1.1
   Protoporphyrin + Fe2+ → Heme + 2 H+  (cytosol)

25. Coproporphyrinogen:oxygen oxidoreductase(decarboxylating), EC 1.3.3.3
   O2 + 2 H+ + CoproporphyrinogenIII → 2 H2O + 2 CO2 + ProtoporphyrinogenIX  (cytosol)

26. L-threonine-O-3-phosphate carboxy-lyase, EC 4.1.1.81
   H+ + L-Threonine phosphate → CO2 + (R)-1-Aminopropan-2-yl phosphate  (cytosol)
   Genes: NTHER_RS04835

27. precorrin-8X methylmutase, EC 5.4.1.2, 5.4.99.60
   2 H+ + Cobalt-precorrin 8 ⇌ Cobyrinate  (cytosol)
   Genes: NTHER_RS04755

28. Precorrin 8X 11,12-methylmutase, EC 5.4.1.2, 5.4.99.61
   3 H+ + Precorrin 8 ⇌ Hydrogenobyrinate  (cytosol)
   Genes: NTHER_RS04755

29. Nicotinate-nucleotide:dimethylbenzimidazole phospho-D-ribosyltransferase, EC 2.4.2.21
   Nicotinate ribonucleotide + Dimethylbenzimidazole → H+ + Niacin + alpha-Ribazole 5'-phosphate  (cytosol)

30. alpha-ribazole 5-phosphate phosphatase, EC 3.1.3.73
   H2O + alpha-Ribazole 5'-phosphate → Phosphate + alpha-Ribazole  (cytosol)

31. S-Adenosyl-L-methionine:uroporphyrin-III C-methyltransferase, EC 1.3.1.76
   NAD + Precorrin 2 → NADH + 2 H+ + Sirohydrochlorin  (cytosol)

32. S-Adenosyl-L-methionine:uroporphyrin-III C-methyltransferase, EC 4.99.1.4
   Sirohydrochlorin + Fe2+ → 2 H+ + Siroheme  (cytosol)